Path2Models BMID000000141836: Dioxin degradation
Organism: Bacillus subtilis (strain 168)
1 reaction and 1 gene.
The model assigns no subsystems; reactions are grouped by the KEGG pathway of their KEGG reaction, so a group may be only a fragment of its pathway. Arrows are two-way because the pipeline did not curate directions.

1. R03966 (MNXR59574_i), EC 5.3.2.-, 5.3.2.6
   (3E)-2-oxohex-3-enedioate ⇌ (3E)-2-oxohex-3-enedioate  (intracellular)
   Genes: hmtB